Retinol metabolism in Brucella suis VBI22
Subsystem of Path2Models BMID000000140389, a genome-scale metabolic model of Brucella suis VBI22. It holds 3 reactions and 3 genes.
The model assigns no subsystems; reactions are grouped by the KEGG pathway of their KEGG reaction, so a group may be only a fragment of its pathway. Arrows are two-way because the pipeline did not curate directions.

- H(+) + NADH(2-) + retinal <-> all-trans-retinol + NAD(+) in the intracellular. retinol:NAD+ oxidoreductase (EC 1.1.1.1, 1.1.1.105), encoded by BSVBI22_A0203 or BSVBI22_A1057.
- H(+) + retinal + NADPH <-> all-trans-retinol + NADP(+) in the intracellular. retinol: NADP+ oxidoreductase (EC 1.1.1.-, 1.1.1.105, 1.1.1.300), encoded by BSVBI22_A0203 or BSVBI22_A1057.
- H2O + all-trans-retinyl palmitate <-> H(+) + palmitate + all-trans-retinol in the intracellular. retinyl-palmitate palmitohydrolase (EC 3.1.1.-, 3.1.1.1, 3.1.1.13, 3.1.1.21, 3.1.1.3, 3.1.1.64), encoded by MetaCyc_GJTI_1312_MONOMER.